Arginine and proline metabolism in Homo sapiens
Subsystem of blankName (saracardoso/Metabolic_Models), a genome-scale metabolic model of Homo sapiens. It holds 65 reactions and 53 genes.

- citrulline + H+ + Pi -> carbamoyl-phosphate + ornithine in the mitochondria. MAR03809 (EC 2.1.3.3), encoded by OTC. PMID 12788037, 893420. Closed in the default model.
- AKG + ornithine <-> glutamate + L-glutamate 5-semialdehyde in the mitochondria. MAR03807 (EC 2.6.1.13), encoded by OAT. PMID 11465067, 3816496, 6819292.
- glutamate + 2 H+ + NADH -> H2O + L-glutamate 5-semialdehyde + NAD+ in the mitochondria. MAR03806 (EC 1.5.1.12), encoded by ALDH4A1. PMID 1286669, 2211729. Closed in the default model.
- ATP + glutamate -> ADP + glutamyl-5-phosphate in the mitochondria. MAR03895 (EC 2.7.2.11), encoded by ALDH18A1. PMID 10736367, 8761662.
- glutamyl-5-phosphate + H+ + NADPH -> L-glutamate 5-semialdehyde + NADP+ + Pi in the mitochondria. MAR03897 (EC 1.2.1.41), encoded by ALDH18A1. PMID 10736367, 8761662.
- acetyl-CoA + glutamate -> CoA + H+ + N-acetyl-L-glutamate in the mitochondria. MAR08416, encoded by NAGS. Closed in the default model.
- arginine + H2O -> ornithine + urea in the cytosol. MAR03816 (EC 3.5.3.1), encoded by ARG2 or ARG1. PMID 12055339, 3583682, 743206, 9144563.
- H+ + ornithine -> CO2 + putrescine in the cytosol. MAR04212 (EC 4.1.1.17), encoded by ODC1. PMID 10623504, 15670771, 6853503, 8608396.
- putrescine + S-adenosylmethioninamine -> 5-methylthioadenosine + H+ + spermidine in the cytosol. MAR04075 (EC 2.5.1.16), encoded by SRM. PMID 2730590, 3109311.
- 5-methylthioadenosine + Pi -> adenine + methylthioribose-1p in the cytosol. MAR05384 (EC 2.4.2.28), encoded by MTAP. PMID 1903946, 415762, 5378381, 7732755.
- S-adenosylmethioninamine + spermidine -> 5-methylthioadenosine + H+ + spermine in the cytosol. MAR04077 (EC 2.5.1.16, 2.5.1.22), encoded by SMS or SRM. PMID 2730590, 3109311.
- CoA + H+ + N1-acetylspermidine <-> acetyl-CoA + spermidine in the cytosol. MAR06938 (EC 2.3.1.57), encoded by SAT1 or SAT2. PMID 10978316.
- CoA + H+ + N8-acetylspermidine <-> acetyl-CoA + spermidine in the cytosol. MAR06940, no gene assigned.
- acetyl-CoA + putrescine -> CoA + H+ + N-acetylputrescine in the cytosol. MAR08603 (EC 2.3.1.57), encoded by SAT1 or SAT2.
- H2O + N-acetylputrescine + O2 -> H+ + H2O2 + N4-acetylaminobutanal + NH3 in the cytosol. MAR08604 (EC 1.4.3.4), encoded by AOC1 or MAOB or AOC3 or AOC2 or MAOA.
- H2O + N4-acetylaminobutanal + NAD+ -> 4-acetamidobutanoate + 2 H+ + NADH in the cytosol. MAR08605 (EC 1.2.1.3), encoded by ALDH3A2 or ALDH2 or ALDH1B1 or ALDH9A1 or ALDH7A1.
- dehydrospermidine + H+ + NADH <-> NAD+ + spermidine in the cytosol. MAR06965 (EC 2.5.1.46), encoded by DHPS. PMID 9188485, 9188485, 9188485, 9188485.
- H2O + O2 + putrescine -> 4-aminobutanal + H+ + H2O2 + NH3 in the cytosol. MAR08606 (EC 1.4.3.22), encoded by AOC1 or AOC2. Closed in the default model.
- H2O + N-acetylornithine <-> acetate + ornithine in the cytosol. MAR08425 (EC 3.5.1.14), encoded by ABHD14A-ACY1 or ACY1.
- arginine + H2O -> citrulline + H+ + NH3 in the cytosol. MAR03832 (EC 3.5.3.6), no gene assigned. Closed in the default model.
- CO2 + H2O -> H+ + HCO3- in the mitochondria. MAR03956 (EC 4.2.1.1), encoded by CA5B or CA5A.
- H+ + SAM -> CO2 + S-adenosylmethioninamine in the cytosol. MAR04073 (EC 4.1.1.50), encoded by AMD1. PMID 1764068.
- arginine + H+ + NADPH + O2 -> H2O + N-(omega)-hydroxyarginine + NADP+ in the cytosol. MAR04190 (EC 1.14.13.39), encoded by NOS2 or NOS1 or NOS3. PMID 11125020, 7515853. Closed in the default model.
- 2 N-(omega)-hydroxyarginine + NADPH + 2 O2 -> 2 citrulline + H+ + 2 H2O + NADP+ + 2 NO in the cytosol. MAR03993 (EC 1.14.13.39), encoded by NOS2 or NOS1 or NOS3. Closed in the default model.
- arginine + H+ -> agmatine + CO2 in the mitochondria. MAR04191 (EC 4.1.1.19), encoded by AZIN2. PMID 10800966, 14738999. Closed in the default model.
- agmatine + H2O -> putrescine + urea in the mitochondria. MAR04424 (EC 3.5.3.11), encoded by AGMAT. PMID 11804860, 14648699. Closed in the default model.
- H+ + ornithine -> CO2 + putrescine in the extracellular. MAR04422 (EC 4.1.1.17), encoded by ODC1. PMID 10623504, 15670771, 6853503, 8608396.
- H2O + O2 + putrescine -> 4-aminobutanal + H+ + H2O2 + NH3 in the extracellular. MAR04423 (EC 1.4.3.10, 1.4.3.6), encoded by AOC1 or AOC3 or AOC2. PMID 12072962, 15795708, 17006978, 6403048. Closed in the default model.
- creatine + H+ + SAH <-> guanidinoacetate + SAM in the cytosol. MAR04583 (EC 2.1.1.2), encoded by GAMT. PMID 11165387, 12969151, 13192118, 15465786, 8547310.
- H2O + O2 + spermine -> H+ + H2O2 + NH3 + spermine monoaldehyde in the extracellular. MAR06932 (EC 1.4.3.6, 1.4.3.21, 1.4.3.22), encoded by AOC1 or AOC3 or AOC2. PMID 7040832, 10047787. Closed in the default model.
- H2O + O2 + spermine monoaldehyde -> H+ + H2O2 + NH3 + spermine dialdehyde in the extracellular. MAR06935 (EC 1.4.3.6, 1.4.3.21, 1.4.3.22), encoded by AOC1 or AOC3 or AOC2. PMID 10047787, 7040832. Closed in the default model.
- H2O + O2 + spermidine -> H+ + H2O2 + NH3 + spermidine monoaldehyde 1 in the extracellular. MAR06942 (EC 1.4.3.6, 1.4.3.21, 1.4.3.22), encoded by AOC1 or AOC3 or AOC2. PMID 10047787, 7040832. Closed in the default model.
- H2O + O2 + spermidine monoaldehyde 1 -> H+ + H2O2 + NH3 + spermidine dialdehyde in the extracellular. MAR06948 (EC 1.4.3.6, 1.4.3.21, 1.4.3.22), encoded by AOC1 or AOC3 or AOC2. PMID 7040832, 10047787. Closed in the default model.
- H2O + O2 + spermidine -> H+ + H2O2 + NH3 + spermidine monoaldehyde 2 in the extracellular. MAR06945 (EC 1.4.3.6, 1.4.3.21, 1.4.3.22), encoded by AOC1 or AOC3 or AOC2. PMID 7040832, 10047787. Closed in the default model.
- H2O + O2 + spermidine monoaldehyde 2 -> H+ + H2O2 + NH3 + spermidine dialdehyde in the extracellular. MAR06951 (EC 1.4.3.6, 1.4.3.21, 1.4.3.22), encoded by AOC1 or AOC3 or AOC2. PMID 10047787, 7040832. Closed in the default model.
- 1,3-diaminopropane + 1-pyrroline <-> dehydrospermidine in the cytosol. MAR06966 (EC 2.5.1.46), encoded by DHPS. PMID 9188485, 9188485, 9188485, 9188485.
- arginine + H2O -> ornithine + urea in the mitochondria. MAR08426 (EC 3.5.3.1), encoded by ARG2 or ARG1. Closed in the default model.
- ADP + creatine-phosphate + H+ -> ATP + creatine in the mitochondria. MAR08427 (EC 2.7.3.2), encoded by CKM or CKMT2 or CKB or CKMT1A or CKMT1B. Closed in the default model.
- creatine-phosphate -> creatinine + Pi in the cytosol. MAR08431, no gene assigned.
- FAD + sarcosine + THF -> 5,10-methylene-THF + FADH2 + glycine in the mitochondria. MAR08432 (EC 1.5.8.3), encoded by SARDH. Closed in the default model.
- 2,3-diketo-5-methylthiopentyl-1-phosphate + H2O + O2 -> 4-methylthio-2-oxobutanoic acid + formate + 2 H+ + Pi in the cytosol. 2, 3-Diketo-5-Methylthio-1-Phosphopentane Degradation Reaction, no gene assigned. PMID 2543672. Closed in the default model.
- 4-methylthio-2-oxobutanoic acid + glutamine + 2 H+ -> glutamate + methionine in the cytosol. MAR08607, no gene assigned.
- arginine + 2 NADPH + 2 O2 -> citrulline + 2 H2O + 2 NADP+ + NO in the cytosol. L-Arginine, NADPH:Oxygen Oxidoreductase (Nitric-Oxide-Forming) (EC 1.14.13.39), encoded by NOS2 or NOS1 or NOS3. PMID 11125020, 7515853.
- 1-pyrroline-5-carboxylate + H+ + H2O -> L-glutamate 5-semialdehyde in the cytosol. MAR03819 (EC 1.5.1.12), encoded by ALDH4A1. Closed in the default model.
- 1-pyrroline-5-carboxylate + H+ + H2O -> L-glutamate 5-semialdehyde in the mitochondria. MAR03820 (EC 1.5.1.12), encoded by ALDH4A1. PMID 1286669, 2211729, 8621661. Closed in the default model.
- 1-pyrroline-5-carboxylate + 2 H+ + NADPH -> NADP+ + proline in the cytosol. MAR03833 (EC 1.5.1.2), encoded by PYCR3 or PYCR2 or PYCR1 or LEFTY1. PMID 12514185, 2722838, 3768405, 6250440. Closed in the default model.
- AKG + O2 + proline -> CO2 + succinate + trans-4-hydroxy-L-proline in the cytosol. MAR04776 (EC 1.14.11.2), encoded by P4HA2 or P4HA1 or P4HA3. Closed in the default model.
- NAD+ + trans-4-hydroxy-L-proline -> 2 H+ + L-1-pyrroline-3-hydroxy-5-carboxylate + NADH in the cytosol. MAR04778 (EC 1.5.1.2), encoded by PYCR3 or PYCR2 or PYCR1 or LEFTY1. PMID 12514185, 3768405, 6250440, 675382. Closed in the default model.
- NADP+ + trans-4-hydroxy-L-proline -> 2 H+ + L-1-pyrroline-3-hydroxy-5-carboxylate + NADPH in the cytosol. MAR04780 (EC 1.5.1.2), encoded by PYCR3 or PYCR2 or PYCR1 or LEFTY1. PMID 12514185, 3768405, 6250440, 675382. Closed in the default model.
- FAD + proline -> 1-pyrroline-5-carboxylate + FADH2 + H+ in the cytosol. MAR08610 (EC 1.5.99.8), encoded by PRODH2. Closed in the default model.
- 1-pyrroline-5-carboxylate + 2 H+ + NADH -> NAD+ + proline in the cytosol. MAR03835 (EC 1.5.1.2), encoded by PYCR3 or PYCR2 or PYCR1 or LEFTY1. PMID 12376638, 12514185, 16730026, 3768405, 6250440, 9003320. Closed in the default model.
- 1-pyrroline-5-carboxylate + 2 H+ + NADH -> NAD+ + proline in the mitochondria. MAR03837 (EC 1.5.1.2), encoded by PYCR3 or PYCR2 or PYCR1 or LEFTY1. Closed in the default model.
- AKG + O2 + proline -> CO2 + succinate + trans-4-hydroxy-L-proline in the mitochondria. MAR04777 (EC 1.14.11.2), encoded by P4HA2 or P4HA1 or P4HA3. Closed in the default model.
- NAD+ + trans-4-hydroxy-L-proline -> 2 H+ + L-1-pyrroline-3-hydroxy-5-carboxylate + NADH in the mitochondria. MAR04779 (EC 1.5.1.2), encoded by PYCR3 or PYCR2 or PYCR1 or LEFTY1. PMID 12514185, 3768405, 6250440, 675382. Closed in the default model.
- 2 H2O + L-1-pyrroline-3-hydroxy-5-carboxylate + NAD+ -> H+ + L-erythro-4-hydroxyglutamate + NADH in the mitochondria. MAR04784 (EC 1.5.1.12), encoded by ALDH4A1. PMID 1286669, 15535970, 2211729. Closed in the default model.
- AKG + L-erythro-4-hydroxyglutamate -> 4-hydroxy-2-oxoglutarate + glutamate in the mitochondria. MAR04786 (EC 2.6.1.1, 2.6.1.23), encoded by GOT1 or GOT2.
- 4-hydroxy-2-oxoglutarate -> glyoxalate + pyruvate in the mitochondria. MAR04787 (EC 4.1.3.16), encoded by HOGA1.
- 2 H+ + L-erythro-4-hydroxyglutamate + NADH -> H2O + L-4-hydroxyglutamate semialdehyde + NAD+ in the mitochondria. MAR08097 (EC 1.5.1.12), encoded by ALDH4A1. Closed in the default model.
- L-erythro-4-hydroxyglutamate + OAA -> 4-hydroxy-2-oxoglutarate + aspartate in the mitochondria. MAR08098 (EC 2.6.1.21), encoded by GOT2.
- 2 H2O + L-1-pyrroline-3-hydroxy-5-carboxylate + NADP+ -> H+ + L-erythro-4-hydroxyglutamate + NADPH in the mitochondria. MAR04785 (EC 1.5.1.12), encoded by ALDH4A1. PMID 1286669, 2211729.
- H+ + H2O + L-1-pyrroline-3-hydroxy-5-carboxylate -> L-4-hydroxyglutamate semialdehyde in the mitochondria. MAR08096 (EC 1.5.1.12), encoded by ALDH4A1. Closed in the default model.
- NADP+ + trans-4-hydroxy-L-proline -> 2 H+ + L-1-pyrroline-3-hydroxy-5-carboxylate + NADPH in the mitochondria. MAR04781 (EC 1.5.1.2), encoded by PYCR3 or PYCR2 or PYCR1 or LEFTY1. PMID 12514185, 3768405, 6250440, 675382.
- FAD + proline -> 1-pyrroline-5-carboxylate + FADH2 + H+ in the mitochondria. MAR08611 (EC 1.5.99.8), encoded by PRODH or PRODH2. Closed in the default model.
- 1-pyrroline-5-carboxylate + H+ + ubiquinol -> proline + ubiquinone in the mitochondria. MAR03838 (EC 1.5.99.8), encoded by PRODH or PRODH2. PMID 18506409. Closed in the default model.
- 1-pyrroline-5-carboxylate + 2 H+ + NADPH -> NADP+ + proline in the mitochondria. MAR08609 (EC 1.5.1.2), encoded by PYCR3 or PYCR2 or PYCR1 or LEFTY1. Closed in the default model.

Genes: ALDH4A1, OAT, OTC, ARG2, ARG1, PYCR3, PYCR2, PYCR1, LEFTY1, PRODH, PRODH2, ALDH18A1, CA5B, CA5A, NOS2, NOS1, NOS3, AMD1, SRM, SMS, AZIN2, ODC1, AOC1, AOC3, AOC2, AGMAT, GAMT, P4HA2, P4HA1, P4HA3, GOT1, GOT2, HOGA1, MTAP, SAT1, SAT2, DHPS, NAGS, ABHD14A-ACY1, ACY1, CKM, CKMT2, CKB, CKMT1A, CKMT1B, SARDH, MAOB, MAOA, ALDH3A2, ALDH2, ALDH1B1, ALDH9A1, ALDH7A1